A KEGG organism pathway
Organism: Pseudomonas sp. KU43P (Prokaryotes > Bacteria > other Gammaproteobacteria > Pseudomonas)
The steps and any description are KEGG's general ones. This genome's genes are matched to them by orthology.
Only part of this genome's gene assignments is listed here.

## Genes
- KU43P_30560: hydroxymethylglutaryl-CoA lyase [K01640; EC 4.1.3.4]
- nudC (KU43P_35160): NAD+ diphosphatase [K03426; EC 3.6.1.22]
- katE (KU43P_00720): catalase [K03781; EC 1.11.1.6]
- KU43P_28560: catalase-related peroxidase [K03781; EC 1.11.1.6]
- sodB (KU43P_43640): superoxide dismutase [K04564; EC 1.15.1.1]

The pathway described above: Peroxisome - Pseudomonas sp. KU43P
KEGG pathway pskp04146
Class: Cellular Processes > Transport and catabolism

Peroxisomes are essential organelles that play a key role in redox signalling and lipid homeostasis. They contribute to many crucial metabolic processes such as fatty acid oxidation, biosynthesis of ether lipids and free radical detoxification. The biogenesis of peroxisomes starts with the early peroxins PEX3, PEX16 and PEX19 and proceeds via several steps. The import of membrane proteins into peroxisomes needs PEX19 for recognition, targeting and insertion via docking at PEX3. Matrix proteins in the cytosol are recognized by peroxisomal targeting signals (PTS) and transported to the docking complex at the peroxisomal membrane. Peroxisomes' deficiencies lead to severe and often fatal inherited peroxisomal disorders (PD). PDs are usually classified in two groups. The first group is disorders of peroxisome biogenesis which include Zellweger syndrome, and the second group is single peroxisomal enzyme deficiencies.
